Glycine, serine, alanine, and threonine metabolism in Acinetobacter haemolyticus TG21157
Subsystem of AGORA2 Acinetobacter haemolyticus TG21157, a genome-scale metabolic model of Acinetobacter haemolyticus TG21157, version 2.01. It holds 19 reactions and 27 genes.

- O-Acetyl-L-serine + Pyrazole <=> Acetate + beta-Pyrazol-1-ylalanine + proton in the cytosol. O3-acetyl-L-serine:pyrazole 1-(2-amino-2-carboxyethyl)transferase, encoded by kdsA.
- L-aspartate + ATP => 4-Phospho-L-aspartate + ADP in the cytosol. aspartate kinase, irreversible, encoded by 1221299.3.2931.peg.
- L-Aspartate 4-semialdehyde + Nicotinamide adenine dinucleotide phosphate + hydrogenphosphate <=> 4-Phospho-L-aspartate + proton + Nicotinamide adenine dinucleotide phosphate - reduced in the cytosol. aspartate-semialdehyde dehydrogenase (EC 1.2.1.11), encoded by 1221299.3.912_2.peg.
- Choline + Nicotinamide adenine dinucleotide => betaine aldehyde + proton + Nicotinamide adenine dinucleotide - reduced in the cytosol. choline dehydrogenase (EC 1.1.1.-, 1.1.1.1), encoded by B795_RS0112055 or B795_RS0113485 or WP_008942086.1 or WP_008941498.1 or B795_RS0100380 or WP_008941590.1.
- S-Aminomethyldihydrolipoylprotein + 5,6,7,8-Tetrahydrofolate => Dihydrolipolprotein + 5,10-Methylenetetrahydrofolate + Ammonium in the cytosol. glycine cleavage complex (EC 2.1.2.10), encoded by (B795_RS0110280 and unknown gene) or (B795_RS0111810 or WP_008941751.1).
- Dihydrolipolprotein + Nicotinamide adenine dinucleotide => proton + Lipoylprotein + Nicotinamide adenine dinucleotide - reduced in the cytosol. glycine-cleavage complex (EC 1.8.1.4), encoded by (B795_RS0110280 and unknown genes and B795_RS0110280).
- L-serine + 5,6,7,8-Tetrahydrofolate <=> Glycine + Water + 5,10-Methylenetetrahydrofolate in the cytosol. Glycine Hydroxymethyltransferase, Reversible (EC 2.1.2.1), encoded by 1221299.3.908.peg.
- proton + 3-hydroxypyruvate + Nicotinamide adenine dinucleotide - reduced <=> D-glycerate + Nicotinamide adenine dinucleotide in the cytosol. glycerate dehydrogenase (EC 1.1.1.29), encoded by B795_RS0103825 or B795_RS0103825 or B795_RS0103825.
- proton + 3-hydroxypyruvate + Nicotinamide adenine dinucleotide phosphate - reduced <=> D-glycerate + Nicotinamide adenine dinucleotide phosphate in the cytosol. Glycerate dehydrogenase (NADP) (EC 1.1.1.79, 1.1.1.81), encoded by B795_RS0103825 or B795_RS0103825.
- L-homoserine + Nicotinamide adenine dinucleotide <=> L-Aspartate 4-semialdehyde + proton + Nicotinamide adenine dinucleotide - reduced in the cytosol. homoserine dehydrogenase (NADH) (EC 1.1.1.3), encoded by 1221299.3.189.peg.
- L-homoserine + Nicotinamide adenine dinucleotide phosphate <=> L-Aspartate 4-semialdehyde + proton + Nicotinamide adenine dinucleotide phosphate - reduced in the cytosol. homoserine dehydrogenase (NADPH) (EC 1.1.1.3), encoded by 1221299.3.189.peg.
- ATP + L-homoserine => ADP + proton + O-phosphonato-L-homoserine(2-) in the cytosol. homoserine kinase (EC 2.7.1.39), encoded by 1221299.3.1257_6.peg or 1221299.3.1334_6.peg.
- Water + O-phosphonato-L-homoserine(2-) => hydrogenphosphate + L-threonine in the cytosol. Threonine Synthase (EC 4.2.3.1), encoded by 1221299.3.190.peg.
- L-threonine => 2-Oxobutanoate + Ammonium in the cytosol. L-Threonine Deaminase (EC 4.3.1.19), encoded by 1221299.3.2516_1.peg.
- Water + proton + O-Carbamoyl-L-serine <=> Carbon dioxide + 2 Ammonium + Pyruvate in the cytosol. O-carbamoyl-L-serine ammonia-lyase (decarboxylating; pyruvate-forming), encoded by WP_005090063.1.
- 3-Phospho-D-glycerate + Nicotinamide adenine dinucleotide <=> 3-phosphonatooxypyruvate(3-) + proton + Nicotinamide adenine dinucleotide - reduced in the cytosol. 3-Phospho-D-glycerateNAD+ 2-oxidoreductase (EC 1.1.1.95), encoded by 1221299.3.2463.peg.
- 3-phosphonatooxypyruvate(3-) + L-glutamate => 2-Oxoglutarate + O-Phospho-L-serine in the cytosol. Phosphoserine Transaminase (EC 2.6.1.52), encoded by 1221299.3.2273_2.peg.
- Water + O-Phospho-L-serine => hydrogenphosphate + L-serine in the cytosol. Phosphoserine Phosphatase (L-Serine) (EC 3.1.3.3), encoded by 1221299.3.1734_4.peg or 1221299.3.48_4.peg or 1221299.3.926_4.peg.
- D-serine => Ammonium + Pyruvate in the cytosol. d_Serine deaminase (EC 4.3.1.18), encoded by WP_008941486.1 or B795_RS0113590.

Genes: kdsA, 1221299.3.912_2.peg, 1221299.3.2931.peg, B795_RS0112055, B795_RS0113485, WP_008942086.1, WP_008941498.1, B795_RS0100380, WP_008941590.1, B795_RS0110280, B795_RS0111810, WP_008941751.1, 1221299.3.908.peg, B795_RS0103825, 1221299.3.189.peg, 1221299.3.1257_6.peg, 1221299.3.1334_6.peg, WP_005090063.1, 1221299.3.2463.peg, 1221299.3.2273_2.peg, 1221299.3.1734_4.peg, 1221299.3.48_4.peg, 1221299.3.926_4.peg, WP_008941486.1, B795_RS0113590, 1221299.3.2516_1.peg, 1221299.3.190.peg